indole-3-acetate biosynthesis II in Diaphorobacter nitroreducens
Subsystem of Diaphorobacter-nitroreducens (paromita98/RECONSTRUCTION-OF-GENOME-SCALE-METABOLIC-MODEL), a genome-scale metabolic model of Diaphorobacter nitroreducens. It holds 9 reactions and 1 gene.

- H2O + Acetamide → NH3 + Acetate in the cytosol. Acetamide amidohydrolase (EC 3.5.1.4), no gene assigned. KEGG R00321; MetaNetX MNXR95815.
- 2-Oxoglutarate + L-Tryptophan ⇌ L-Glutamate + Indolepyruvate in the cytosol. L-Tryptophan:2-oxoglutarate aminotransferase (EC 2.6.1.1, 2.6.1.57, 2.6.1.27), encoded by NZ_CP016278_1_1313498_1314667. KEGG R00684; MetaNetX MNXR104947.
- 2-Oxoglutarate + 5-Hydroxy-L-tryptophan ⇌ L-Glutamate + 5-Hydroxyindolepyruvate in the cytosol. 5-Hydroxy-L-tryptophan:2-oxoglutarate aminotransferase (EC 2.6.1.1, 2.6.1.57, 2.6.1.27), encoded by NZ_CP016278_1_1313498_1314667. MetaNetX MNXR107675.
- H2O + H+ + 2-Phenylacetamide → NH3 + PACT in the cytosol. 2-phenylacetamide amidohydrolase (EC 3.5.1.4), no gene assigned. KEGG R02540; MetaNetX MNXR95813.
- H2O + Indole-3-acetamide → NH3 + Indoleacetate in the cytosol. Indole-3-acetamide amidohydrolase (EC 3.5.1.4), no gene assigned. KEGG R03096; MetaNetX MNXR95814.
- H2O + 4-Guanidinobutanamide → NH3 + 4-Guanidinobutanoate in the cytosol. 4-Guanidinobutanamide amidohydrolase (EC 3.5.1.4), no gene assigned. KEGG R03180; MetaNetX MNXR95812.
- H2O + Acrylamide → NH3 + Acrylate in the cytosol. AMID5 (EC 3.5.1.4), no gene assigned. KEGG R05551; MetaNetX MNXR95816.
- H2O + Benzamide → NH3 + Benzoate in the cytosol. Acylamide aminohydrolase (EC 3.5.1.4), no gene assigned. KEGG R05590; MetaNetX MNXR109702.
- H2O + Monocarboxylic acid amide → NH3 + Carboxylic acid in the cytosol. Monocarboxylic acid amide amidohydrolase (EC 3.5.1.4), no gene assigned. KEGG R03909; MetaNetX MNXR108518.